Path2Models BMID000000142476: Biosynthesis of ansamycins
Organism: Myxococcus stipitatus (strain DSM 14675 / JCM 12634 / Mx s8)
1 reaction and 4 genes.
The model assigns no subsystems; reactions are grouped by the KEGG pathway of their KEGG reaction, so a group may be only a fragment of its pathway. Arrows are two-way because the pipeline did not curate directions.

1. sedoheptulose-7-phosphate:D-glyceraldehyde-3-phosphate glycolaldehydetransferase, EC 2.2.1.-, 2.2.1.1
   sedoheptulose 7-phosphate(2-) + 1-deoxy-1-imino-D-erythrose 4-phosphate ⇌ 3-amino-3-deoxy-D-fructose 6-phosphate + D-ribose 5-phosphate  (intracellular)
   Genes: MYSTI_01369 or MYSTI_01370 or MYSTI_06833 or MYSTI_08015
   KEGG R06590

Genes: MYSTI_01369, MYSTI_01370, MYSTI_06833, MYSTI_08015